One subsystem of ModelinRefCondition_trp_L_c (bgoli/cbmpy-dev), a genome-scale metabolic model of an organism or community that the file does not name: 19 reactions.
The model file names no subsystems; reactions are grouped by the subsystem or pathway that their identifiers have in BiGG, VMH, KEGG or MetaCyc, so a group may be only a fragment of its pathway.

1. UDPglucose--hexose-1-phosphate uridylyltransferase, EC 2.7.7.12
   alpha-D-Galactose 1-phosphate + UDPglucose ⇌ UDPgalactose + D-Glucose 1-phosphate  (cytosol)

2. phosphoglucomutase, EC 5.4.2.2, 5.4.2.5, 5.4.2.8
   D-Glucose 1-phosphate ⇌ D-Glucose 6-phosphate  (cytosol)

3. UDPglucose 4-epimerase, EC 5.1.3.2
   UDPglucose ⇌ UDPgalactose  (cytosol)

4. lacaldehyde reductase (S-propane-1,2-diol forming), EC 1.1.1.77
   H+ + NADH + L-Lactaldehyde ⇌ NAD+ + (S)-Propane-1,2-diol  (cytosol)

5. D-fructokinase // D-fructose(D-mannose)kinase // fructokinase // fructokinase (phosphorylating), EC 2.7.1.1, 2.7.1.4
   ATP + D-Fructose → ADP + H+ + D-Fructose 6-phosphate  (cytosol)

6. mannose-6-phosphate isomerase, EC 5.3.1.8
   D-Mannose 6-phosphate ⇌ D-Fructose 6-phosphate  (cytosol)

7. phosphopentomutase, EC 5.4.2, 5.4.2.2, 5.4.2.7
   alpha-D-Ribose 1-phosphate ⇌ alpha-D-Ribose 5-phosphate  (cytosol)

8. Phosphoglycolate phosphatase, EC 3.1.3.18
   H2O + 2-Phosphoglycolate → Phosphate + Glycolate  (cytosol)

9. phosphomannomutase, EC 5.4.2.8
   D-Mannose 1-phosphate ⇌ D-Mannose 6-phosphate  (cytosol)

10. Deoxyribokinase, EC 2.7.1.15
   ATP + Deoxyribose → ADP + H+ + 2-Deoxy-D-ribose 5-phosphate  (cytosol)

11. deoxyribose-phosphate aldolase, EC 4.1.2.4
   2-Deoxy-D-ribose 5-phosphate → Acetaldehyde + Glyceraldehyde 3-phosphate  (cytosol)

12. alcohol dehydrogenase (glycerol), EC 1.1.1.21, 1.1.1.72
   H+ + NADH + D-Glyceraldehyde ⇌ NAD+ + Glycerol  (cytosol)

13. Glycerol dehydrogenase, EC 1.1.1.6
   NAD+ + Glycerol → H+ + NADH + Dihydroxyacetone  (cytosol)

14. glycerol kinase, EC 2.7.1.30
   ATP + Glycerol → ADP + H+ + Glycerol 3-phosphate  (cytosol)

15. glycerol-3-phosphate dehydrogenase (NAD), EC 1.1.1.94
   NAD+ + Glycerol 3-phosphate ⇌ H+ + NADH + Dihydroxyacetone phosphate  (cytosol)

16. Phosphofructokinase (2), EC 2.7.1.11, 2.7.1.144, 2.7.1.56
   ATP + D-Tagatose 6-phosphate → ADP + H+ + D-Tagatose 1,6-biphosphate  (cytosol)

17. Cytidine hydrolase, EC 3.2.2.3, 3.2.2.8
   H2O + Cytidine → Cytosine + D-Ribose  (cytosol)

18. ribokinase, EC 2.7.1.15
   ATP + D-Ribose → ADP + H+ + alpha-D-Ribose 5-phosphate  (cytosol)

19. tartronate semialdehyde reductase, EC 1.1.1, 1.1.1.60
   H+ + NADH + 2-Hydroxy-3-oxopropanoate ⇌ NAD+ + (R)-Glycerate  (cytosol)

Subsystem: Alternate Carbon Metabolism